A KEGG organism pathway
Organism: Shigella sp. PIB (Prokaryotes > Bacteria > Enterobacteria > Shigella)
Derived from the reference map by orthology, which does not show that the pathway is active here.
Only part of this genome's gene assignments is listed here.

[Reactions]
O-1-Alk-1-enyl-2-acyl-sn-glycero-3-phosphoethanolamine => 1-(1-Alkenyl)-sn-glycero-3-phosphoethanolamine. O-1-Alk-1-enyl-2-acyl-sn-glycero-3-phosphoethanolamine + H2O <=> 1-(1-Alkenyl)-sn-glycero-3-phosphoethanolamine + Carboxylate (R07379, EC 3.1.1.4). Catalysed by phospholipase A1/A2: pldA (LXH19_21770).
1-Radyl-2-acyl-sn-glycero-3-phosphocholine => 1-Organyl-2-lyso-sn-glycero-3-phosphocholine. 1-Radyl-2-acyl-sn-glycero-3-phosphocholine + H2O <=> 1-Organyl-2-lyso-sn-glycero-3-phosphocholine + Carboxylate (R07387, EC 3.1.1.4). Catalysed by phospholipase A1/A2: pldA.

The pathway described above: Ether lipid metabolism - Shigella sp. PIB
KEGG pathway shig00565
Class: Metabolism > Lipid metabolism
